Tetrahydrobiopterin metabolism in Acinetobacter baumannii OIFC189
Subsystem of AGORA2 Acinetobacter baumannii OIFC189, a genome-scale metabolic model of Acinetobacter baumannii OIFC189, version 2.01. It holds 3 reactions and 3 genes.

reaction | equation | compartment | EC | gene rule | PMID
DHPR: 6, 7-Dihydropteridine Reductase | 6,7-dihydrobiopterin + H+ + NADH → NAD+ + 5,6,7,8-tetrahydrobiopterin | cytosol | 1.5.1.34 | ACIN5189_RS12360 or ACIN5189_RS15210 | -
GTPCI: GTP Cyclohydrolase I | GTP + H2O → 7,8-dihydroneopterin 3-triphosphate(4-) + Formate + H+ | cytosol | 3.5.4.16 | 903894.3.1892_1.peg | -
r0398: NADPH:6, 7-Dihydropteridine Oxidoreductase Ec:1.5.1.34 | 6,7-dihydrobiopterin + H+ + NADPH → NADP+ + 5,6,7,8-tetrahydrobiopterin | cytosol | - | ACIN5189_RS15210 or ACIN5189_RS12360 | -

Genes: ACIN5189_RS12360, ACIN5189_RS15210, 903894.3.1892_1.peg